A KEGG organism pathway
Organism: Halorubrum sp. CBA1229 (Prokaryotes > Archaea > Methanobacteriota > Halorubrum)
Genes are placed on KEGG's reference pathway by orthology. The organism may not use every step.

Reactions
* D-Glucose 1-phosphate => dTDP-glucose. dTTP + D-Glucose 1-phosphate <=> Diphosphate + dTDP-glucose (R02328, EC 2.7.7.24). Catalysed by glucose-1-phosphate thymidylyltransferase: Hrr1229_001190, Hrr1229_001315, Hrr1229_001605, Hrr1229_015715; UDP-N-acetylglucosamine diphosphorylase / glucose-1-phosphate thymidylyltransferase / UDP-N-acetylgalactosamine diphosphorylase / glucosamine-1-phosphate N-acetyltransferase / galactosamine-1-phosphate N-acetyltransferase: Hrr1229_001610.
* D-Glucose 1-phosphate <=> D-Glucose 6-phosphate (R08639, EC 5.4.2.2). Catalysed by phosphomannomutase / phosphoglucomutase: glmM (Hrr1229_009430).
* 1D-myo-Inositol 3-phosphate => myo-Inositol. 1D-myo-Inositol 3-phosphate + H2O <=> myo-Inositol + Orthophosphate (R01187, EC 3.1.3.25). Catalysed by myo-inositol-1(or 4)-monophosphatase: Hrr1229_009295.
* D-Glucose => D-Glucose 6-phosphate. ATP + D-Glucose <=> ADP + D-Glucose 6-phosphate (R00299, EC 2.7.1.2). Catalysed by glucokinase: Hrr1229_006695.

Compounds on the reference map, across all species
D-Glucose; D-Glucose 6-phosphate; D-Glucose 1-phosphate; myo-Inositol; Streptomycin; dTDP-4-dehydro-beta-L-rhamnose; 2,4,6/3,5-Pentahydroxycyclohexanone; dTDP-glucose; Streptidine 6-phosphate; Streptomycin 6-phosphate; 1-Amino-1-deoxy-scyllo-inositol; Dihydrostreptomycin 6-phosphate; 1-Amino-1-deoxy-scyllo-inositol 4-phosphate; 1-Guanidino-1-deoxy-scyllo-inositol 4-phosphate; 1D-1-Guanidino-3-amino-1,3-dideoxy-scyllo-inositol; dTDP-L-rhamnose; dTDP-L-dihydrostreptose; 1D-myo-Inositol 3-phosphate; 1-Guanidino-1-deoxy-scyllo-inositol; 1D-1-Guanidino-1-deoxy-3-dehydro-scyllo-inositol; O-(1->4)-alpha-L-Dihydrostreptosyl-streptidine 6-phosphate; NDP-N-methyl-L-glucosamine; N1-Amidinostreptamine 6-phosphate; dTDP-4-oxo-6-deoxy-D-glucose

This pathway is Streptomycin biosynthesis - Halorubrum sp. CBA1229.
KEGG pathway halq00521
Class: Metabolism > Biosynthesis of other secondary metabolites

Streptomycin is an aminocyclitol-aminoglycoside antibiotic produced by Streptomyces griseus. Streptomycin consists of aminocyclitol (streptidine), 6-deoxyhexose (streptose), and N-methyl-L-glucosamine moieties, which are formed by independent biosynthetic pathways. All of the moieties are derived from D-glucose. The streptidine moiety is synthesized via myo-inositol, which is then oxidized at C-1 and transaminated to give scyllo-inosamine. After phosphorylation, the compound is transamidinated by arginine. The same procedure is repeated at the C-3 position. The streptose moiety is made from D-glucose via a dTDP-glucose pathway. The exact biosynthetic route for the N-methyl-L-glucosamine moiety is unknown, though the biosynthetic gene cluster have been proposed.
